One subsystem of AGORA2 Streptococcus pneumoniae GA07914, a genome-scale metabolic model of Streptococcus pneumoniae GA07914, version 2.01: 9 reactions and 11 genes.

1. tRNA uracil 4-sulfurtransferase
   Adenylyl-[ThiS protein] + S-sulfanylcysteine-[IscS protein] + NADPH <=> AMP + HS-[IscS protein] + NADP+ + Thiocarboxy-[ThiS protein]  (cytosol)
   Genes: 760756.3.783_15.peg

2. thiazole phosphate synthesis
   ATP + L-cysteine + 1-deoxy-D-xylulose 5-phosphate + L-tyrosine => 4-Hydroxy-benzyl alcohol + 4-Methyl-5-(2-phosphoethyl)-thiazole + L-alanine + AMP + CO2 + H2O + H+ + Diphosphate  (cytosol)
   Genes: unknown genes and CN50_RS07895 and unknown genes
   MetaNetX MNXR69971

3. thiamine-phosphate diphosphorylase, EC 2.5.1.3
   2-Methyl-4-amino-5-hydroxymethylpyrimidine diphosphate + 4-Methyl-5-(2-phosphoethyl)-thiazole + H+ => Diphosphate + Thiamin monophosphate  (cytosol)
   Genes: CN50_RS06135 or CN50_RS06100
   MetaNetX MNXR55960

4. Thiamine-phosphate diphosphorylase
   2-Methyl-4-amino-5-hydroxymethylpyrimidine diphosphate + 4-Methyl-5-[2-(phosphonooxy)ethyl]-1,3-thiazole-2-carboxylate + 2 H+ <=> CO2 + Diphosphate + Thiamin monophosphate  (cytosol)
   Genes: 760756.3.629_5.peg or 760756.3.636_5.peg

5. Thiamin Pyrophosphokinase (Ec 2.7.6.2)
   ATP + Thiamin => AMP + H+ + Thiamine diphosphate  (cytosol)
   Genes: CN50_RS11970
   KEGG R00619; MetaNetX MNXR104886

6. thiaminase, EC 3.5.99.2
   H2O + Thiamin => 4-Amino-5-hydroxymethyl-2-methylpyrimidine + 4-Methyl-5-(2-hydroxyethyl)-thiazole + H+  (cytosol)
   Genes: CN50_RS06120
   MetaNetX MNXR5106

7. hydroxymethylpyrimidine kinase (ATP), EC 2.7.1.49
   4-Amino-5-hydroxymethyl-2-methylpyrimidine + ATP => 4-Amino-2-methyl-5-phosphomethylpyrimidine + ADP + H+  (cytosol)
   Genes: CN50_RS06140
   MetaNetX MNXR2985

8. phosphomethylpyrimidine kinase, EC 2.7.4.7
   4-Amino-2-methyl-5-phosphomethylpyrimidine + ATP => 2-Methyl-4-amino-5-hydroxymethylpyrimidine diphosphate + ADP  (cytosol)
   Genes: 760756.3.637_18.peg
   MetaNetX MNXR69768

9. hydroxyethylthiazole kinase, EC 2.7.1.50
   4-Methyl-5-(2-hydroxyethyl)-thiazole + ATP => 4-Methyl-5-(2-phosphoethyl)-thiazole + ADP + H+  (cytosol)
   Genes: CN50_RS06130
   MetaNetX MNXR2946

Subsystem: Thiamine metabolism